Cyanoamino acid metabolism in Segniliparus rotundus DSM 44985
Subsystem of 640132.3 (emmamglass/ProbioticsAndWomensHealth), a genome-scale metabolic model of Segniliparus rotundus DSM 44985. It holds 3 reactions and 3 genes.
The model file names no subsystems; reactions are grouped by the subsystem or pathway that their identifiers have in BiGG, VMH, KEGG or MetaCyc, so a group may be only a fragment of its pathway.
The model names genes by KEGG entries, such as mfol:DXT68_14260. These are probably homologs, not this organism's own genes.

reaction | equation | compartment | EC | gene rule | PMID
rxn15343_c: (R)-Prunasin beta-D-glucohydrolase | H2O + (R)-Prunasin <=> Mandelonitrile + ALPHA-D-GLUCOSE | cytosol | 3.2.1.118 | mfol:DXT68_14260 or srt:Srot_2981 | -
rxn15387_c: amygdalin beta-glucosidase | (R)-Prunasin + ALPHA-D-GLUCOSE <=> (R)-Amygdalin + H2O | cytosol | 3.2.1.117 | mfol:DXT68_14260 or srt:Srot_2981 | -
rxn02791_c: (5-Glutamyl)-peptide:amino-acid 5-glutamyltransferase | L-3-Cyanoalanine + L-Glutamate <=> gamma-Glutamyl-beta-cyanoalanine + H2O | cytosol | 2.3.2.2 | srt:Srot_0608 | -

Genes: mfol:DXT68_14260, srt:Srot_2981, srt:Srot_0608